Pathway: Biosynthesis of secondary metabolites - Paenibacillus lentus (part 1 of 2)
KEGG pathway plen01110
Organism: Paenibacillus lentus (Prokaryotes > Bacteria > Bacilli > Paenibacillus)
Genes are placed on KEGG's reference pathway by orthology. The organism may not use every step.
Class: Pathway map

[Valine/isoleucine biosynthesis, pyruvate => valine / 2-oxobutanoate => isoleucine (module M00019, complete in this genome)]
1. Pyruvate <=> (S)-2-Acetolactate. (S)-2-Acetolactate + CO2 <=> 2 Pyruvate (R00226, EC 2.2.1.6). Catalysed by acetolactate synthase I/II/III large subunit: ilvB (EIM92_08085), ilvB (EIM92_20330); acetolactate synthase I/III small subunit: ilvN (EIM92_20325).
2. (S)-2-Acetolactate <=> 3-Hydroxy-3-methyl-2-oxobutanoic acid (R05071, EC 1.1.1.86). Catalysed by ketol-acid reductoisomerase: ilvC (EIM92_20320).
3. 3-Hydroxy-3-methyl-2-oxobutanoic acid <=> (R)-2,3-Dihydroxy-3-methylbutanoate. (R)-2,3-Dihydroxy-3-methylbutanoate + NADP+ <=> 3-Hydroxy-3-methyl-2-oxobutanoic acid + NADPH + H+ (R04440, EC 1.1.1.86). Catalysed by ketol-acid reductoisomerase: ilvC.
Alternative to steps 2-3: (S)-2-Acetolactate => (R)-2,3-Dihydroxy-3-methylbutanoate. (R)-2,3-Dihydroxy-3-methylbutanoate + NADP+ <=> (S)-2-Acetolactate + NADPH + H+ (R04439, EC 1.1.1.86). Catalysed by ketol-acid reductoisomerase: ilvC.
4. (R)-2,3-Dihydroxy-3-methylbutanoate <=> 3-Methyl-2-oxobutanoic acid. (R)-2,3-Dihydroxy-3-methylbutanoate <=> 3-Methyl-2-oxobutanoic acid + H2O (R04441, EC 4.2.1.9). Catalysed by dihydroxy-acid dehydratase: ilvD (EIM92_10820).
5. 3-Methyl-2-oxobutanoic acid <=> L-Valine. L-Valine + 2-Oxoglutarate <=> 3-Methyl-2-oxobutanoic acid + L-Glutamate (R01214, EC 2.6.1.42). Catalysed by branched-chain amino acid aminotransferase: ilvE (EIM92_10315), EIM92_14805.
6. New starting compound: 2-Oxobutanoate <=> (S)-2-Aceto-2-hydroxybutanoate. Pyruvate + 2-Oxobutanoate <=> (S)-2-Aceto-2-hydroxybutanoate + CO2 (R08648, EC 2.2.1.6). Catalysed by acetolactate synthase I/II/III large subunit: ilvB; acetolactate synthase I/III small subunit: ilvN.
7. (S)-2-Aceto-2-hydroxybutanoate <=> (R)-3-Hydroxy-3-methyl-2-oxopentanoate (R05069, EC 1.1.1.86). Catalysed by ketol-acid reductoisomerase: ilvC.
8. (R)-3-Hydroxy-3-methyl-2-oxopentanoate <=> (R)-2,3-Dihydroxy-3-methylpentanoate. (R)-2,3-Dihydroxy-3-methylpentanoate + NADP+ <=> (R)-3-Hydroxy-3-methyl-2-oxopentanoate + NADPH + H+ (R05068, EC 1.1.1.86). Catalysed by ketol-acid reductoisomerase: ilvC.
9. (R)-2,3-Dihydroxy-3-methylpentanoate <=> (S)-3-Methyl-2-oxopentanoic acid. (R)-2,3-Dihydroxy-3-methylpentanoate <=> (S)-3-Methyl-2-oxopentanoic acid + H2O (R05070, EC 4.2.1.9). Catalysed by dihydroxy-acid dehydratase: ilvD.
10. (S)-3-Methyl-2-oxopentanoic acid <=> L-Isoleucine. L-Isoleucine + 2-Oxoglutarate <=> (S)-3-Methyl-2-oxopentanoic acid + L-Glutamate (R02199, EC 2.6.1.42). Catalysed by branched-chain amino acid aminotransferase: ilvE, EIM92_14805.

[Histidine biosynthesis, PRPP => histidine (module M00026, complete in this genome)]
1. 5-Phospho-alpha-D-ribose 1-diphosphate <=> 1-(5-Phospho-D-ribosyl)-ATP. 1-(5-Phospho-D-ribosyl)-ATP + Diphosphate <=> ATP + 5-Phospho-alpha-D-ribose 1-diphosphate (R01071, EC 2.4.2.17). Catalysed by ATP phosphoribosyltransferase: EIM92_03885; ATP phosphoribosyltransferase regulatory subunit: EIM92_03890.
2. 1-(5-Phospho-D-ribosyl)-ATP <=> Phosphoribosyl-AMP. 1-(5-Phospho-D-ribosyl)-ATP + H2O <=> Phosphoribosyl-AMP + Diphosphate (R04035, EC 3.6.1.31). Catalysed by phosphoribosyl-AMP cyclohydrolase / phosphoribosyl-ATP pyrophosphohydrolase: EIM92_03855.
3. Phosphoribosyl-AMP <=> 5-(5-Phospho-D-ribosylaminoformimino)-1-(5-phosphoribosyl)-imidazole-4-carboxamide. Phosphoribosyl-AMP + H2O <=> 5-(5-Phospho-D-ribosylaminoformimino)-1-(5-phosphoribosyl)-imidazole-4-carboxamide (R04037, EC 3.5.4.19). Catalysed by phosphoribosyl-AMP cyclohydrolase / phosphoribosyl-ATP pyrophosphohydrolase: EIM92_03855.
4. 5-(5-Phospho-D-ribosylaminoformimino)-1-(5-phosphoribosyl)-imidazole-4-carboxamide <=> N-(5'-Phospho-D-1'-ribulosylformimino)-5-amino-1-(5''-phospho-D-ribosyl)-4-imidazolecarboxamide (R04640, EC 5.3.1.16). Catalysed by phosphoribosylformimino-5-aminoimidazole carboxamide ribotide isomerase: hisA (EIM92_03865).
5. N-(5'-Phospho-D-1'-ribulosylformimino)-5-amino-1-(5''-phospho-D-ribosyl)-4-imidazolecarboxamide <=> D-erythro-1-(Imidazol-4-yl)glycerol 3-phosphate. N-(5'-Phospho-D-1'-ribulosylformimino)-5-amino-1-(5''-phospho-D-ribosyl)-4-imidazolecarboxamide + L-Glutamine <=> D-erythro-1-(Imidazol-4-yl)glycerol 3-phosphate + 1-(5'-Phosphoribosyl)-5-amino-4-imidazolecarboxamide + L-Glutamate (R04558, EC 4.3.2.10). Catalysed by imidazole glycerol-phosphate synthase subunit HisF: hisF (EIM92_03860); imidazole glycerol-phosphate synthase subunit HisH: hisH (EIM92_03870).
6. D-erythro-1-(Imidazol-4-yl)glycerol 3-phosphate <=> 3-(Imidazol-4-yl)-2-oxopropyl phosphate. D-erythro-1-(Imidazol-4-yl)glycerol 3-phosphate <=> 3-(Imidazol-4-yl)-2-oxopropyl phosphate + H2O (R03457, EC 4.2.1.19). Catalysed by imidazoleglycerol-phosphate dehydratase: hisB (EIM92_03875).
7. 3-(Imidazol-4-yl)-2-oxopropyl phosphate <=> L-Histidinol phosphate. L-Histidinol phosphate + 2-Oxoglutarate <=> 3-(Imidazol-4-yl)-2-oxopropyl phosphate + L-Glutamate (R03243, EC 2.6.1.9). Catalysed by histidinol-phosphate aminotransferase: EIM92_14300.
8. L-Histidinol phosphate <=> L-Histidinol. L-Histidinol phosphate + H2O <=> L-Histidinol + Orthophosphate (R03013, EC 3.1.3.15). Catalysed by histidinol-phosphatase (PHP family): hisJ (EIM92_03850), EIM92_21255.
9. L-Histidinol <=> L-Histidinal. L-Histidinol + NAD+ <=> L-Histidinal + NADH + H+ (R03012, EC 1.1.1.23). Catalysed by histidinol dehydrogenase: hisD (EIM92_03880).
10. L-Histidinal <=> L-Histidine. L-Histidinal + H2O + NAD+ <=> L-Histidine + NADH + H+ (R01163, EC 1.1.1.23). Catalysed by histidinol dehydrogenase: hisD.

[Riboflavin biosynthesis, plants and bacteria, GTP => riboflavin/FMN/FAD (module M00125, complete in this genome)]
1. GTP <=> 2,5-Diamino-6-(5-phospho-D-ribosylamino)pyrimidin-4(3H)-one. GTP + 4 H2O <=> Formate + 2,5-Diamino-6-(5-phospho-D-ribosylamino)pyrimidin-4(3H)-one + 2 Orthophosphate (R00425, EC 3.5.4.25). Catalysed by GTP cyclohydrolase II: EIM92_02020; 3,4-dihydroxy 2-butanone 4-phosphate synthase / GTP cyclohydrolase II: EIM92_13980.
2. 2,5-Diamino-6-(5-phospho-D-ribosylamino)pyrimidin-4(3H)-one <=> 5-Amino-6-(5'-phosphoribosylamino)uracil. 2,5-Diamino-6-(5-phospho-D-ribosylamino)pyrimidin-4(3H)-one + H2O <=> 5-Amino-6-(5'-phosphoribosylamino)uracil + Ammonia (R03459, EC 3.5.4.26). Catalysed by diaminohydroxyphosphoribosylaminopyrimidine deaminase / 5-amino-6-(5-phosphoribosylamino)uracil reductase: ribD (EIM92_13970).
3. 5-Amino-6-(5'-phosphoribosylamino)uracil <=> 5-Amino-6-(5'-phospho-D-ribitylamino)uracil. 5-Amino-6-(5'-phospho-D-ribitylamino)uracil + NADP+ <=> 5-Amino-6-(5'-phosphoribosylamino)uracil + NADPH + H+ (R03458, EC 1.1.1.193). Catalysed by diaminohydroxyphosphoribosylaminopyrimidine deaminase / 5-amino-6-(5-phosphoribosylamino)uracil reductase: ribD.
4. 5-Amino-6-(5'-phospho-D-ribitylamino)uracil <=> 5-Amino-6-(1-D-ribitylamino)uracil. 5-Amino-6-(5'-phospho-D-ribitylamino)uracil + H2O <=> 5-Amino-6-(1-D-ribitylamino)uracil + Orthophosphate (R07280, EC 3.1.3.104). Catalysed by 5-amino-6-(5-phospho-D-ribitylamino)uracil phosphatase: EIM92_08715, EIM92_20900.
5. New starting compound: D-Ribulose 5-phosphate <=> L-3,4-Dihydroxybutan-2-one 4-phosphate. D-Ribulose 5-phosphate <=> L-3,4-Dihydroxybutan-2-one 4-phosphate + Formate (R07281, EC 4.1.99.12). Catalysed by 3,4-dihydroxy 2-butanone 4-phosphate synthase / GTP cyclohydrolase II: EIM92_13980.
6. 5-Amino-6-(1-D-ribitylamino)uracil + L-3,4-Dihydroxybutan-2-one 4-phosphate <=> 6,7-Dimethyl-8-(D-ribityl)lumazine. 5-Amino-6-(1-D-ribitylamino)uracil + L-3,4-Dihydroxybutan-2-one 4-phosphate <=> 6,7-Dimethyl-8-(D-ribityl)lumazine + 2 H2O + Orthophosphate (R04457, EC 2.5.1.78). Catalysed by 6,7-dimethyl-8-ribityllumazine synthase: EIM92_13985.
7. 6,7-Dimethyl-8-(D-ribityl)lumazine <=> Riboflavin. 2 6,7-Dimethyl-8-(D-ribityl)lumazine <=> Riboflavin + 5-Amino-6-(1-D-ribitylamino)uracil (R00066, EC 2.5.1.9). Catalysed by riboflavin synthase: ribE (EIM92_13975).
8. Riboflavin <=> FMN. ATP + Riboflavin <=> ADP + FMN (R00549, EC 2.7.1.26). Catalysed by riboflavin kinase / FMN adenylyltransferase: EIM92_17595.
9. FMN <=> FAD. ATP + FMN <=> Diphosphate + FAD (R00161, EC 2.7.7.2). Catalysed by riboflavin kinase / FMN adenylyltransferase: EIM92_17595.

[C5 isoprenoid biosynthesis, non-mevalonate pathway (module M00096, complete in this genome)]
1. D-Glyceraldehyde 3-phosphate + Pyruvate <=> 1-Deoxy-D-xylulose 5-phosphate. Pyruvate + D-Glyceraldehyde 3-phosphate <=> 1-Deoxy-D-xylulose 5-phosphate + CO2 (R05636, EC 2.2.1.7). Catalysed by 1-deoxy-D-xylulose-5-phosphate synthase: EIM92_13655.
2. 1-Deoxy-D-xylulose 5-phosphate <=> 2-C-Methyl-D-erythritol 4-phosphate. 2-C-Methyl-D-erythritol 4-phosphate + NADP+ <=> 1-Deoxy-D-xylulose 5-phosphate + NADPH + H+ (R05688, EC 1.1.1.267). Catalysed by 1-deoxy-D-xylulose-5-phosphate reductoisomerase: EIM92_17655.
3. 2-C-Methyl-D-erythritol 4-phosphate <=> 4-(Cytidine 5'-diphospho)-2-C-methyl-D-erythritol. 2-C-Methyl-D-erythritol 4-phosphate + CTP <=> 4-(Cytidine 5'-diphospho)-2-C-methyl-D-erythritol + Diphosphate (R05633, EC 2.7.7.60). Catalysed by 2-C-methyl-D-erythritol 4-phosphate cytidylyltransferase: ispD (EIM92_07125).
4. 4-(Cytidine 5'-diphospho)-2-C-methyl-D-erythritol <=> 2-Phospho-4-(cytidine 5'-diphospho)-2-C-methyl-D-erythritol. 4-(Cytidine 5'-diphospho)-2-C-methyl-D-erythritol + ATP <=> 2-Phospho-4-(cytidine 5'-diphospho)-2-C-methyl-D-erythritol + ADP (R05634, EC 2.7.1.148). Catalysed by 4-diphosphocytidyl-2-C-methyl-D-erythritol kinase: EIM92_04495.
5. 2-Phospho-4-(cytidine 5'-diphospho)-2-C-methyl-D-erythritol <=> 2-C-Methyl-D-erythritol 2,4-cyclodiphosphate. 2-Phospho-4-(cytidine 5'-diphospho)-2-C-methyl-D-erythritol <=> 2-C-Methyl-D-erythritol 2,4-cyclodiphosphate + CMP (R05637, EC 4.6.1.12). Catalysed by 2-C-methyl-D-erythritol 2,4-cyclodiphosphate synthase: EIM92_07130.
6. 2-C-Methyl-D-erythritol 2,4-cyclodiphosphate <=> 1-Hydroxy-2-methyl-2-butenyl 4-diphosphate. 2-C-Methyl-D-erythritol 2,4-cyclodiphosphate + 2 Reduced ferredoxin <=> 1-Hydroxy-2-methyl-2-butenyl 4-diphosphate + H2O + 2 Oxidized ferredoxin (R08689, EC 1.17.7.1). Catalysed by (E)-4-hydroxy-3-methylbut-2-enyl-diphosphate synthase: EIM92_10075. Alternatively: 1-Hydroxy-2-methyl-2-butenyl 4-diphosphate + H2O + Oxidized flavodoxin <=> 2-C-Methyl-D-erythritol 2,4-cyclodiphosphate + Reduced flavodoxin (R10859, EC 1.17.7.3). Catalysed by (E)-4-hydroxy-3-methylbut-2-enyl-diphosphate synthase: EIM92_10075.
7. 1-Hydroxy-2-methyl-2-butenyl 4-diphosphate <=> Isopentenyl diphosphate. 1-Hydroxy-2-methyl-2-butenyl 4-diphosphate + 2 Reduced ferredoxin + 2 H+ <=> Isopentenyl diphosphate + 2 Oxidized ferredoxin + H2O (R05884, EC 1.17.7.4). Catalysed by 4-hydroxy-3-methylbut-2-en-1-yl diphosphate reductase: EIM92_20070.
8. Isopentenyl diphosphate <=> Dimethylallyl diphosphate (R01123, EC 5.3.3.2). Catalysed by isopentenyl-diphosphate Delta-isomerase: EIM92_06205.

[Lysine biosynthesis, DAP aminotransferase pathway, aspartate => lysine (module M00527, complete in this genome)]
1. L-Aspartate <=> 4-Phospho-L-aspartate. ATP + L-Aspartate <=> ADP + 4-Phospho-L-aspartate (R00480, EC 2.7.2.4). Catalysed by aspartate kinase: EIM92_13550, dapG (EIM92_17555).
2. 4-Phospho-L-aspartate <=> L-Aspartate 4-semialdehyde. L-Aspartate 4-semialdehyde + Orthophosphate + NADP+ <=> 4-Phospho-L-aspartate + NADPH + H+ (R02291, EC 1.2.1.11). Catalysed by aspartate-semialdehyde dehydrogenase: asd (EIM92_18815).
3. L-Aspartate 4-semialdehyde <=> (2S,4S)-4-Hydroxy-2,3,4,5-tetrahydrodipicolinate. L-Aspartate 4-semialdehyde + Pyruvate <=> (2S,4S)-4-Hydroxy-2,3,4,5-tetrahydrodipicolinate + H2O (R10147, EC 4.3.3.7). Catalysed by 4-hydroxy-tetrahydrodipicolinate synthase: EIM92_04960, dapA (EIM92_17550).
4. (2S,4S)-4-Hydroxy-2,3,4,5-tetrahydrodipicolinate <=> 2,3,4,5-Tetrahydrodipicolinate. 2,3,4,5-Tetrahydrodipicolinate + NAD+ + H2O <=> (2S,4S)-4-Hydroxy-2,3,4,5-tetrahydrodipicolinate + NADH + H+ (R04198, EC 1.17.1.8). Catalysed by 4-hydroxy-tetrahydrodipicolinate reductase: EIM92_14385. Alternatively: 2,3,4,5-Tetrahydrodipicolinate + NADP+ + H2O <=> (2S,4S)-4-Hydroxy-2,3,4,5-tetrahydrodipicolinate + NADPH + H+ (R04199, EC 1.17.1.8). Catalysed by 4-hydroxy-tetrahydrodipicolinate reductase: EIM92_14385.
5. 2,3,4,5-Tetrahydrodipicolinate <=> LL-2,6-Diaminoheptanedioate. LL-2,6-Diaminoheptanedioate + 2-Oxoglutarate <=> 2,3,4,5-Tetrahydrodipicolinate + L-Glutamate + H2O (R07613, EC 2.6.1.83). Catalysed by LL-diaminopimelate aminotransferase: EIM92_12695, EIM92_22815.
6. LL-2,6-Diaminoheptanedioate <=> meso-2,6-Diaminoheptanedioate (R02735, EC 5.1.1.7). Catalysed by diaminopimelate epimerase: EIM92_13150.
7. meso-2,6-Diaminoheptanedioate <=> L-Lysine. meso-2,6-Diaminoheptanedioate <=> L-Lysine + CO2 (R00451, EC 4.1.1.20). Catalysed by diaminopimelate decarboxylase: lysA (EIM92_13855).

[Shikimate pathway, phosphoenolpyruvate + erythrose-4P => chorismate (module M00022, complete in this genome)]
1. Phosphoenolpyruvate + D-Erythrose 4-phosphate <=> 2-Dehydro-3-deoxy-D-arabino-heptonate 7-phosphate. Phosphoenolpyruvate + D-Erythrose 4-phosphate + H2O <=> 2-Dehydro-3-deoxy-D-arabino-heptonate 7-phosphate + Orthophosphate (R01826, EC 2.5.1.54). Catalysed by 3-deoxy-7-phosphoheptulonate synthase: aroF (EIM92_20065).
2. 2-Dehydro-3-deoxy-D-arabino-heptonate 7-phosphate <=> 3-Dehydroquinate. 2-Dehydro-3-deoxy-D-arabino-heptonate 7-phosphate <=> 3-Dehydroquinate + Orthophosphate (R03083, EC 4.2.3.4). Catalysed by 3-dehydroquinate synthase: EIM92_14260.
3. 3-Dehydroquinate <=> 3-Dehydroshikimate. 3-Dehydroquinate <=> 3-Dehydroshikimate + H2O (R03084, EC 4.2.1.10). Catalysed by 3-dehydroquinate dehydratase II: aroQ (EIM92_13535).
4. 3-Dehydroshikimate <=> Shikimate. Shikimate + NADP+ <=> 3-Dehydroshikimate + NADPH + H+ (R02413, EC 1.1.1.25). Catalysed by shikimate dehydrogenase: aroE (EIM92_11860).
5. Shikimate <=> Shikimate 3-phosphate. ATP + Shikimate <=> ADP + Shikimate 3-phosphate (R02412, EC 2.7.1.71). Catalysed by shikimate kinase: EIM92_12970.
6. Shikimate 3-phosphate <=> 5-O-(1-Carboxyvinyl)-3-phosphoshikimate. Phosphoenolpyruvate + Shikimate 3-phosphate <=> Orthophosphate + 5-O-(1-Carboxyvinyl)-3-phosphoshikimate (R03460, EC 2.5.1.19). Catalysed by 3-phosphoshikimate 1-carboxyvinyltransferase: aroA (EIM92_12975).
7. 5-O-(1-Carboxyvinyl)-3-phosphoshikimate <=> Chorismate. 5-O-(1-Carboxyvinyl)-3-phosphoshikimate <=> Chorismate + Orthophosphate (R01714, EC 4.2.3.5). Catalysed by chorismate synthase: EIM92_16895.

[Threonine biosynthesis, aspartate => homoserine => threonine (module M00018, complete in this genome)]
1. L-Aspartate <=> 4-Phospho-L-aspartate. Reaction R00480 (EIM92_13550, dapG), as in step 1 of module M00527.
2. 4-Phospho-L-aspartate <=> L-Aspartate 4-semialdehyde. Reaction R02291 (asd), as in step 2 of module M00527.
3. L-Aspartate 4-semialdehyde <=> L-Homoserine. L-Homoserine + NAD+ <=> L-Aspartate 4-semialdehyde + NADH + H+ (R01773, EC 1.1.1.3). Catalysed by homoserine dehydrogenase: EIM92_10295. Alternatively: L-Homoserine + NADP+ <=> L-Aspartate 4-semialdehyde + NADPH + H+ (R01775, EC 1.1.1.3). Catalysed by homoserine dehydrogenase: EIM92_10295.
4. L-Homoserine <=> O-Phospho-L-homoserine. ATP + L-Homoserine <=> ADP + O-Phospho-L-homoserine (R01771, EC 2.7.1.39). Catalysed by homoserine kinase: EIM92_10305.
5. O-Phospho-L-homoserine <=> L-Threonine. O-Phospho-L-homoserine + H2O <=> L-Threonine + Orthophosphate (R01466, EC 4.2.3.1). Catalysed by threonine synthase: EIM92_10300.

[Pantothenate biosynthesis, valine/L-aspartate => pantothenate (module M00119, complete in this genome)]
1. L-Valine <=> 3-Methyl-2-oxobutanoic acid. Reaction R01214 (ilvE, EIM92_14805), as in step 5 of module M00019.
2. 3-Methyl-2-oxobutanoic acid <=> 2-Dehydropantoate. 5,10-Methylenetetrahydrofolate + 3-Methyl-2-oxobutanoic acid + H2O <=> Tetrahydrofolate + 2-Dehydropantoate (R01226, EC 2.1.2.11). Catalysed by 3-methyl-2-oxobutanoate hydroxymethyltransferase: panB (EIM92_14415).
3. 2-Dehydropantoate <=> (R)-Pantoate. (R)-Pantoate + NADP+ <=> 2-Dehydropantoate + NADPH + H+ (R02472, EC 1.1.1.169). Catalysed by 2-dehydropantoate 2-reductase: EIM92_12495.
4. New starting compound: L-Aspartate <=> beta-Alanine. L-Aspartate <=> beta-Alanine + CO2 (R00489, EC 4.1.1.11). Catalysed by aspartate 1-decarboxylase: EIM92_14425.
5. (R)-Pantoate + beta-Alanine <=> Pantothenate. ATP + (R)-Pantoate + beta-Alanine <=> AMP + Diphosphate + Pantothenate (R02473, EC 6.3.2.1). Catalysed by pantoate--beta-alanine ligase: EIM92_14420.

[Leucine biosynthesis, 2-oxoisovalerate => 2-oxoisocaproate (module M00432, complete in this genome)]
1. 3-Methyl-2-oxobutanoic acid + Acetyl-CoA <=> alpha-Isopropylmalate. alpha-Isopropylmalate + CoA <=> Acetyl-CoA + 3-Methyl-2-oxobutanoic acid + H2O (R01213, EC 2.3.3.13). Catalysed by 2-isopropylmalate synthase: EIM92_19000, EIM92_19430.
2. alpha-Isopropylmalate <=> (2R,3S)-3-Isopropylmalate. alpha-Isopropylmalate <=> 2-Isopropylmaleate + H2O (R03968, EC 4.2.1.33). Catalysed by 3-isopropylmalate/(R)-2-methylmalate dehydratase large subunit: leuC (EIM92_14670); 3-isopropylmalate/(R)-2-methylmalate dehydratase small subunit: leuD (EIM92_14675). Then: (2R,3S)-3-Isopropylmalate <=> 2-Isopropylmaleate + H2O (R04001, EC 4.2.1.33). Catalysed by 3-isopropylmalate/(R)-2-methylmalate dehydratase large subunit: leuC; 3-isopropylmalate/(R)-2-methylmalate dehydratase small subunit: leuD.
3. (2R,3S)-3-Isopropylmalate => 4-Methyl-2-oxopentanoate. (2R,3S)-3-Isopropylmalate + NAD+ <=> (2S)-2-Isopropyl-3-oxosuccinate + NADH + H+ (R04426, EC 1.1.1.85). Catalysed by 3-isopropylmalate dehydrogenase: leuB (EIM92_20315). Then: 4-Methyl-2-oxopentanoate + CO2 <=> (2S)-2-Isopropyl-3-oxosuccinate (R01652). Non-enzymatic.

[dTDP-L-Rha biosynthesis, Glc-1P => dTDP-L-Rha (module M00793, complete in this genome)]
1. D-Glucose 1-phosphate <=> dTDP-glucose. dTTP + D-Glucose 1-phosphate <=> Diphosphate + dTDP-glucose (R02328, EC 2.7.7.24). Catalysed by glucose-1-phosphate thymidylyltransferase: rfbA (EIM92_06950), EIM92_21125.
2. dTDP-glucose <=> dTDP-4-oxo-6-deoxy-D-glucose. dTDP-glucose <=> dTDP-4-oxo-6-deoxy-D-glucose + H2O (R06513, EC 4.2.1.46). Catalysed by dTDP-glucose 4,6-dehydratase: rfbB (EIM92_06965).
3. dTDP-4-oxo-6-deoxy-D-glucose <=> dTDP-4-dehydro-beta-L-rhamnose (R06514, EC 5.1.3.13). Catalysed by dTDP-4-dehydrorhamnose 3,5-epimerase: rfbC (EIM92_06955).
4. dTDP-4-dehydro-beta-L-rhamnose <=> dTDP-L-rhamnose. dTDP-L-rhamnose + NADP+ <=> dTDP-4-dehydro-beta-L-rhamnose + NADPH + H+ (R02777, EC 1.1.1.133). Catalysed by dTDP-4-dehydrorhamnose reductase: rfbD (EIM92_06970), EIM92_21065.

[C10-C20 isoprenoid biosynthesis, bacteria (module M00364, complete in this genome)]
1. Dimethylallyl diphosphate + Isopentenyl diphosphate <=> Geranyl diphosphate. Dimethylallyl diphosphate + Isopentenyl diphosphate <=> Diphosphate + Geranyl diphosphate (R01658, EC 2.5.1.1). Catalysed by geranylgeranyl diphosphate synthase, type II: EIM92_13650.
2. Geranyl diphosphate + Isopentenyl diphosphate <=> trans,trans-Farnesyl diphosphate. Geranyl diphosphate + Isopentenyl diphosphate <=> Diphosphate + trans,trans-Farnesyl diphosphate (R02003, EC 2.5.1.10). Catalysed by geranylgeranyl diphosphate synthase, type II: EIM92_13650.
3. trans,trans-Farnesyl diphosphate + Isopentenyl diphosphate <=> Geranylgeranyl diphosphate. trans,trans-Farnesyl diphosphate + Isopentenyl diphosphate <=> Diphosphate + Geranylgeranyl diphosphate (R02061, EC 2.5.1.29). Catalysed by geranylgeranyl diphosphate synthase, type II: EIM92_13650.

[Cysteine biosynthesis, serine => cysteine (module M00021, complete in this genome)]
1. L-Serine <=> O-Acetyl-L-serine. L-Serine + Acetyl-CoA <=> O-Acetyl-L-serine + CoA (R00586, EC 2.3.1.30). Catalysed by serine O-acetyltransferase: cysE (EIM92_07140).
2. O-Acetyl-L-serine + Hydrogen sulfide <=> L-Cysteine. O-Acetyl-L-serine + Hydrogen sulfide <=> L-Cysteine + Acetate (R00897, EC 2.5.1.47). Catalysed by cysteine synthase: cysK (EIM92_04340), cysK (EIM92_09620).

[Heme biosynthesis, plants and bacteria, glutamate => heme (module M00121, partly present)]
1. L-Glutamate <=> L-Glutamyl-tRNA(Glu). Reaction R05578. No gene is listed for this step.
2. L-Glutamyl-tRNA(Glu) <=> (S)-4-Amino-5-oxopentanoate. L-Glutamyl-tRNA(Glu) + NADPH + H+ <=> (S)-4-Amino-5-oxopentanoate + tRNA(Glu) + NADP+ (R04109, EC 1.2.1.70). Catalysed by glutamyl-tRNA reductase: EIM92_10115.
3. (S)-4-Amino-5-oxopentanoate <=> 5-Aminolevulinate. 5-Aminolevulinate <=> (S)-4-Amino-5-oxopentanoate (R02272, EC 5.4.3.8). Catalysed by glutamate-1-semialdehyde 2,1-aminomutase: EIM92_00225, hemL (EIM92_01865), hemL (EIM92_10140).
4. 5-Aminolevulinate <=> Porphobilinogen. 2 5-Aminolevulinate <=> Porphobilinogen + 2 H2O (R00036, EC 4.2.1.24). Catalysed by porphobilinogen synthase: hemB (EIM92_10135).
5. Porphobilinogen <=> Hydroxymethylbilane. 4 Porphobilinogen + H2O <=> Hydroxymethylbilane + 4 Ammonia (R00084, EC 2.5.1.61). Catalysed by hydroxymethylbilane synthase: EIM92_10125.
6. Hydroxymethylbilane <=> Uroporphyrinogen III. Hydroxymethylbilane <=> Uroporphyrinogen III + H2O (R03165, EC 4.2.1.75). Catalysed by uroporphyrinogen-III synthase: EIM92_06115; uroporphyrinogen III methyltransferase / synthase: cobA (EIM92_10130).
7. Uroporphyrinogen III <=> Coproporphyrinogen III. Uroporphyrinogen III <=> Coproporphyrinogen III + 4 CO2 (R03197, EC 4.1.1.37). Catalysed by uroporphyrinogen decarboxylase: hemE (EIM92_19200).
8. Coproporphyrinogen III <=> Protoporphyrinogen IX. Reaction R03220 or R06895. No gene is listed for this step.
9. Protoporphyrinogen IX <=> Protoporphyrin. Protoporphyrinogen IX + 3 Oxygen <=> Protoporphyrin + 3 Hydrogen peroxide (R03222, EC 1.3.3.4). Catalysed by protoporphyrinogen/coproporphyrinogen III oxidase: hemG (EIM92_19190).
10. Protoporphyrin <=> Heme. Protoporphyrin + Fe2+ <=> Heme + 2 H+ (R00310, EC 4.98.1.1). Catalysed by protoporphyrin/coproporphyrin ferrochelatase: EIM92_18300, EIM92_19195.

[Siroheme biosynthesis, glutamyl-tRNA => siroheme (module M00846, partly present)]
1. L-Glutamyl-tRNA(Glu) <=> (S)-4-Amino-5-oxopentanoate. Reaction R04109 (EIM92_10115), as in step 2 of module M00121.
2. (S)-4-Amino-5-oxopentanoate <=> 5-Aminolevulinate. Reaction R02272 (EIM92_00225, hemL), as in step 3 of module M00121.
3. 5-Aminolevulinate <=> Porphobilinogen. Reaction R00036 (hemB), as in step 4 of module M00121.
4. Porphobilinogen <=> Hydroxymethylbilane. Reaction R00084 (EIM92_10125), as in step 5 of module M00121.
5. Hydroxymethylbilane <=> Uroporphyrinogen III. Reaction R03165 (EIM92_06115, cobA), as in step 6 of module M00121.
6. Uroporphyrinogen III <=> Precorrin 2. 2 S-Adenosyl-L-methionine + Uroporphyrinogen III <=> 2 S-Adenosyl-L-homocysteine + Precorrin 2 (R03194, EC 2.1.1.107). Catalysed by uroporphyrinogen III methyltransferase / synthase: cobA.
7. Precorrin 2 <=> Sirohydrochlorin. Precorrin 2 + NAD+ <=> Sirohydrochlorin + NADH + H+ (R03947, EC 1.3.1.76). Catalysed by precorrin-2 dehydrogenase: EIM92_10120.
8. Sirohydrochlorin <=> Siroheme. Reaction R02864. No gene is listed for this step.

[Tryptophan biosynthesis, chorismate => tryptophan (module M00023, partly present)]
1. Chorismate <=> Anthranilate. Chorismate + Ammonia <=> Anthranilate + Pyruvate + H2O (R00985, EC 4.1.3.27). Catalysed by anthranilate synthase component I: trpE (EIM92_14270). Alternatively: Chorismate + L-Glutamine <=> Anthranilate + Pyruvate + L-Glutamate (R00986, EC 4.1.3.27). Catalysed by anthranilate synthase component I: trpE.
2. Anthranilate <=> N-(5-Phospho-D-ribosyl)anthranilate. N-(5-Phospho-D-ribosyl)anthranilate + Diphosphate <=> Anthranilate + 5-Phospho-alpha-D-ribose 1-diphosphate (R01073, EC 2.4.2.18). Catalysed by anthranilate phosphoribosyltransferase: trpD (EIM92_14275).
3. N-(5-Phospho-D-ribosyl)anthranilate <=> 1-(2-Carboxyphenylamino)-1-deoxy-D-ribulose 5-phosphate (R03509, EC 5.3.1.24). Catalysed by phosphoribosylanthranilate isomerase: EIM92_14285.
4. 1-(2-Carboxyphenylamino)-1-deoxy-D-ribulose 5-phosphate <=> Indoleglycerol phosphate. 1-(2-Carboxyphenylamino)-1-deoxy-D-ribulose 5-phosphate <=> Indoleglycerol phosphate + CO2 + H2O (R03508, EC 4.1.1.48). Catalysed by indole-3-glycerol phosphate synthase: trpC (EIM92_14280).
5. Indoleglycerol phosphate <=> L-Tryptophan. L-Serine + Indoleglycerol phosphate <=> L-Tryptophan + D-Glyceraldehyde 3-phosphate + H2O (R02722, EC 4.2.1.20). Catalysed by tryptophan synthase alpha chain: EIM92_14295; tryptophan synthase beta chain: trpB (EIM92_14290).

[Ornithine-ammonia cycle (module M00978, partly present)]
1. Ammonia <=> L-Glutamine. ATP + L-Glutamate + Ammonia <=> ADP + Orthophosphate + L-Glutamine (R00253, EC 6.3.1.2). Catalysed by glutamine synthetase: glnA (EIM92_15350).
2. L-Glutamine <=> Carbamoyl phosphate. 2 ATP + L-Glutamine + HCO3- + H2O <=> 2 ADP + Orthophosphate + L-Glutamate + Carbamoyl phosphate (R00575, EC 6.3.5.5). Catalysed by carbamoyl-phosphate synthase large subunit: EIM92_06930, EIM92_12720; carbamoyl-phosphate synthase small subunit: EIM92_12715.
3. Carbamoyl phosphate <=> L-Citrulline. Carbamoyl phosphate + L-Ornithine <=> Orthophosphate + L-Citrulline (R01398, EC 2.1.3.3). Catalysed by ornithine carbamoyltransferase: argF (EIM92_06695).
4. L-Citrulline <=> N-(L-Arginino)succinate. ATP + L-Citrulline + L-Aspartate <=> AMP + Diphosphate + N-(L-Arginino)succinate (R01954, EC 6.3.4.5). Catalysed by argininosuccinate synthase: EIM92_06700.
5. N-(L-Arginino)succinate <=> L-Arginine. N-(L-Arginino)succinate <=> Fumarate + L-Arginine (R01086, EC 4.3.2.1). Catalysed by argininosuccinate lyase: argH (EIM92_06705).
6. L-Arginine <=> CO2 + Ammonia. Reaction R13308. No gene is listed for this step.

[Glyoxylate cycle (module M00012, partly present)]
1. Acetyl-CoA + Oxaloacetate <=> Citrate. Citrate + CoA <=> Acetyl-CoA + H2O + Oxaloacetate (R00351, EC 2.3.3.1). Catalysed by citrate synthase: EIM92_19570.
2. Citrate <=> cis-Aconitate. Citrate <=> cis-Aconitate + H2O (R01325, EC 4.2.1.3). Catalysed by aconitate hydratase: acnA (EIM92_00270).
3. cis-Aconitate <=> Isocitrate. Isocitrate <=> cis-Aconitate + H2O (R01900, EC 4.2.1.3). Catalysed by aconitate hydratase: acnA.
4. Isocitrate <=> Glyoxylate. Reaction R00479. No gene is listed for this step.
5. Acetyl-CoA + Glyoxylate => (S)-Malate. Reaction R00472 or R00473 then R10612. No gene is listed for this step.
6. (S)-Malate <=> Oxaloacetate. (S)-Malate + NAD+ <=> Oxaloacetate + NADH + H+ (R00342, EC 1.1.1.37). Catalysed by malate dehydrogenase: mdh (EIM92_19560).

[Phenylalanine biosynthesis, chorismate => phenylpyruvate => phenylalanine (module M00024, partly present)]
1. Chorismate <=> Prephenate (R01715, EC 5.4.99.5). Catalysed by chorismate mutase: aroH (EIM92_14265); chorismate mutase: EIM92_10290.
2. Prephenate <=> Phenylpyruvate. Prephenate <=> Phenylpyruvate + H2O + CO2 (R01373, EC 4.2.1.51). Catalysed by prephenate dehydratase: pheA (EIM92_10310).
3. Phenylpyruvate <=> L-Phenylalanine. L-Phenylalanine + 2-Oxoglutarate <=> Phenylpyruvate + L-Glutamate (R00694, EC 2.6.1.9). Catalysed by histidinol-phosphate aminotransferase: EIM92_14300.

[Trehalose biosynthesis, D-glucose-1P => trehalose (module M00565, partly present)]
1. D-Glucose 1-phosphate <=> ADP-glucose. ATP + D-Glucose 1-phosphate <=> Diphosphate + ADP-glucose (R00948, EC 2.7.7.27). Catalysed by glucose-1-phosphate adenylyltransferase: EIM92_15655.
2. ADP-glucose <=> Amylose. ADP-glucose + Amylose <=> ADP + Amylose (R02421, EC 2.4.1.21). Catalysed by starch synthase: glgA (EIM92_15665).
3. Amylose <=> Starch (R02110, EC 2.4.1.18). Catalysed by 1,4-alpha-glucan branching enzyme: glgB (EIM92_15660).
4. Starch <=> Maltodextrin. Reaction R11261. No gene is listed for this step.
5. Maltodextrin <=> 1-alpha-D-[(1->4)-alpha-D-Glucosyl](n-1)-alpha-D-glucopyranoside. Reaction R01824. No gene is listed for this step.
6. 1-alpha-D-[(1->4)-alpha-D-Glucosyl](n-1)-alpha-D-glucopyranoside <=> alpha,alpha-Trehalose. Reaction R11256. No gene is listed for this step.

[Further reactions]
Acetyl-CoA <=> Acetoacetyl-CoA. 2 Acetyl-CoA <=> CoA + Acetoacetyl-CoA (R00238, EC 2.3.1.9). Catalysed by acetyl-CoA C-acetyltransferase: EIM92_15890.
trans-Anhydromevalonate 5-phosphate <=> Isopentenyl phosphate. trans-Anhydromevalonate 5-phosphate <=> Isopentenyl phosphate + CO2 (R12895, EC 4.1.1.126). Catalysed by flavin prenyltransferase: EIM92_14230.
Chorismate <=> Isochorismate (R01717, EC 5.4.4.2). Catalysed by isochorismate synthase: dhbC (EIM92_18455).
2-Phosphoglycolate <=> Glycolate. 2-Phosphoglycolate + H2O <=> Glycolate + Orthophosphate (R01334, EC 3.1.3.18). Catalysed by phosphoglycolate phosphatase: EIM92_10835, EIM92_19680.
Hydrogen peroxide <=> Oxygen. 2 Hydrogen peroxide <=> Oxygen + 2 H2O (R00009, EC 1.11.1.6). Catalysed by catalase: EIM92_05900, EIM92_16590.
Glyoxylate + L-Glutamate <=> 2-Oxoglutarate + Glycine. Glycine + 2-Oxoglutarate <=> Glyoxylate + L-Glutamate (R00372, EC 2.6.1.44, 2.6.1.-). Catalysed by alanine-glyoxylate transaminase / (R)-3-amino-2-methylpropionate-pyruvate transaminase: EIM92_00870; 2-aminoadipate transaminase: EIM92_20000.
Glycine <=> L-Serine. 5,10-Methylenetetrahydrofolate + Glycine + H2O <=> Tetrahydrofolate + L-Serine (R00945, EC 2.1.2.1). Catalysed by glycine hydroxymethyltransferase: EIM92_01870, EIM92_06315.
Hydroxypyruvate <=> D-Glycerate. D-Glycerate + NAD+ <=> Hydroxypyruvate + NADH + H+ (R01388, EC 1.1.1.81). Catalysed by glyoxylate/hydroxypyruvate/2-ketogluconate reductase: EIM92_20560.
Hydroxypyruvate <=> D-Glycerate. D-Glycerate + NADP+ <=> Hydroxypyruvate + NADPH + H+ (R01392, EC 1.1.1.79, 1.1.1.81). Catalysed by glyoxylate/hydroxypyruvate/2-ketogluconate reductase: EIM92_20560.
Glycine <=> Ammonia. Glycine + Tetrahydrofolate + NAD+ <=> 5,10-Methylenetetrahydrofolate + Ammonia + CO2 + NADH + H+ (R01221, EC 1.4.1.27). Catalysed by dihydrolipoyl dehydrogenase: lpdA (EIM92_13715), lpdA (EIM92_15570).
1,4-Dihydroxy-2-naphthoate + all-trans-Polyprenyl diphosphate <=> Demethylmenaquinol. all-trans-Polyprenyl diphosphate + 1,4-Dihydroxy-2-naphthoate <=> Demethylmenaquinol + Diphosphate + CO2 (R10757, EC 2.5.1.74). Catalysed by 1,4-dihydroxy-2-naphthoate polyprenyltransferase: menA (EIM92_05825), EIM92_05850.
Demethylmenaquinol <=> Menaquinol. Demethylmenaquinol + S-Adenosyl-L-methionine <=> Menaquinol + S-Adenosyl-L-homocysteine (R09736, EC 2.1.1.163). Catalysed by demethylmenaquinone methyltransferase / 2-methoxy-6-polyprenyl-1,4-benzoquinol methylase: EIM92_14220.
4-Hydroxybenzoate + all-trans-Polyprenyl diphosphate <=> 4-Hydroxy-3-polyprenylbenzoate. all-trans-Polyprenyl diphosphate + 4-Hydroxybenzoate <=> 4-Hydroxy-3-polyprenylbenzoate + Diphosphate (R05000, EC 2.5.1.39). Catalysed by 4-hydroxybenzoate polyprenyltransferase: EIM92_00865, EIM92_14225.
4-Hydroxy-3-polyprenylbenzoate <=> 2-Polyprenylphenol. 2-Polyprenylphenol + CO2 <=> 4-Hydroxy-3-polyprenylbenzoate (R04985, EC 4.1.1.98). Catalysed by 4-hydroxy-3-polyprenylbenzoate decarboxylase: EIM92_16675; flavin prenyltransferase: EIM92_14230.
2-Methoxy-6-all-trans-polyprenyl-1,4-benzoquinol <=> 5-Methoxy-2-methyl-3-(all-trans-polyprenyl)benzene-1,4-diol. S-Adenosyl-L-methionine + 2-Methoxy-6-all-trans-polyprenyl-1,4-benzoquinol <=> S-Adenosyl-L-homocysteine + 5-Methoxy-2-methyl-3-(all-trans-polyprenyl)benzene-1,4-diol (R09737, EC 2.1.1.201). Catalysed by demethylmenaquinone methyltransferase / 2-methoxy-6-polyprenyl-1,4-benzoquinol methylase: EIM92_14220.
D-Fructose 6-phosphate <=> D-Mannose 6-phosphate. D-Mannose 6-phosphate <=> D-Fructose 6-phosphate (R00772, EC 5.3.1.8). Catalysed by mannose-6-phosphate isomerase: manA (EIM92_12835).
Anthraniloyl-CoA <=> 2-Methylquinolin-4-ol. Anthraniloyl-CoA + 2 Malonyl-CoA <=> 2-Methylquinolin-4-ol + 3 CO2 + 3 CoA (R12049, EC 2.3.1.-). Catalysed by acyl carrier protein: EIM92_18030.
Indoleglycerol phosphate <=> Indole. Indoleglycerol phosphate <=> Indole + D-Glyceraldehyde 3-phosphate (R02340, EC 4.2.1.20). Catalysed by tryptophan synthase alpha chain: EIM92_14295; tryptophan synthase beta chain: trpB.
L-Methionine <=> S-Adenosyl-L-methionine. Orthophosphate + Diphosphate + S-Adenosyl-L-methionine <=> ATP + L-Methionine + H2O (R00177, EC 2.5.1.6). Catalysed by S-adenosylmethionine synthetase: EIM92_06500.
L-4-Hydroxyphenylglycine + L-Arginine + L-Serine <=> Nocardicin G. 5 ATP + 3 L-4-Hydroxyphenylglycine + L-Arginine + L-Serine + H2O <=> 5 AMP + 5 Diphosphate + Nocardicin G + L-4-Hydroxyphenylglycyl-L-arginine (R10880). Catalysed by MbtH protein: EIM92_18435.
O-Phospho-L-serine <=> N-[(2S)-2-Amino-2-carboxyethyl]-L-glutamate. O-Phospho-L-serine + L-Glutamate <=> N-[(2S)-2-Amino-2-carboxyethyl]-L-glutamate + Orthophosphate (R11705, EC 2.5.1.140). Catalysed by N-(2-amino-2-carboxyethyl)-L-glutamate synthase: sbnA (EIM92_22895).
Fe-coproporphyrin III <=> Heme. Fe-coproporphyrin III + 2 Hydrogen peroxide <=> Heme + 2 CO2 + 4 H2O (R11522, EC 1.3.98.5). Catalysed by hydrogen peroxide-dependent heme synthase: EIM92_08855.
L-Arogenate <=> L-Phenylalanine. L-Arogenate <=> L-Phenylalanine + H2O + CO2 (R00691, EC 4.2.1.51). Catalysed by prephenate dehydratase: pheA.
L-Glutamate + L-Cysteine => gamma-L-Glutamyl-L-cysteine. ATP + L-Glutamate + L-Cysteine <=> ADP + Orthophosphate + gamma-L-Glutamyl-L-cysteine (R00894, EC 6.3.2.2). Catalysed by glutamate---cysteine ligase: gshB (EIM92_16150).
trans,trans-Farnesyl diphosphate <=> di-trans,poly-cis-Undecaprenyl diphosphate. trans,trans-Farnesyl diphosphate + 8 Isopentenyl diphosphate <=> di-trans,poly-cis-Undecaprenyl diphosphate + 8 Diphosphate (R06447, EC 2.5.1.31). Catalysed by undecaprenyl diphosphate synthase: EIM92_17665.
trans,trans-Farnesyl diphosphate <=> all-trans-Heptaprenyl diphosphate. trans,trans-Farnesyl diphosphate + 4 Isopentenyl diphosphate <=> all-trans-Heptaprenyl diphosphate + 4 Diphosphate (R09247, EC 2.5.1.30). Catalysed by heptaprenyl diphosphate synthase component 1: EIM92_14215; heptaprenyl diphosphate synthase component 2: EIM92_14240.
Acyl-carrier protein + Malonyl-CoA <=> Malonyl-[acyl-carrier protein]. Malonyl-CoA + Acyl-carrier protein <=> CoA + Malonyl-[acyl-carrier protein] (R01626, EC 2.3.1.39). Catalysed by [acyl-carrier-protein] S-malonyltransferase: fabD (EIM92_18040).
Acetyl-CoA <=> Malonyl-CoA. ATP + Acetyl-CoA + HCO3- <=> ADP + Orthophosphate + Malonyl-CoA (R00742, EC 6.4.1.2). Catalysed by acetyl-CoA carboxylase, biotin carboxylase subunit: accC (EIM92_13610); acetyl-CoA carboxylase carboxyl transferase subunit alpha: EIM92_19595; acetyl-CoA carboxylase carboxyl transferase subunit beta: EIM92_19600; acetyl-CoA carboxylase biotin carboxyl carrier protein: accB (EIM92_13605).
Acetaldehyde <=> Acetate. Acetaldehyde + NAD+ + H2O <=> Acetate + NADH + H+ (R00710, EC 1.2.1.3). Catalysed by aldehyde dehydrogenase (NAD+): EIM92_16485.
Acetate <=> Acetyl-CoA. ATP + Acetate + CoA <=> AMP + Diphosphate + Acetyl-CoA (R00235, EC 6.2.1.1). Catalysed by acetyl-CoA synthetase: acsA (EIM92_13025).
cis-beta-D-Glucosyl-2-hydroxycinnamate <=> cis-2-Hydroxycinnamate. cis-beta-D-Glucosyl-2-hydroxycinnamate + H2O <=> cis-2-Hydroxycinnamate + D-Glucose (R04998, EC 3.2.1.21). Catalysed by beta-glucosidase: EIM92_02565, EIM92_03030, EIM92_11750, EIM92_22775, EIM92_22790, EIM92_22795; beta-glucosidase: EIM92_09125.
Malonyl-CoA <=> Dodecanoyl-[acyl-carrier protein]. Malonyl-CoA + Acetyl-CoA <=> Dodecanoyl-[acyl-carrier protein] (R11671). Catalysed by 3-oxoacyl-[acyl-carrier protein] reductase: EIM92_05795, EIM92_08780, EIM92_16050, EIM92_17510, fabG (EIM92_18035); enoyl-[acyl-carrier protein] reductase I: fabI (EIM92_00245); [acyl-carrier-protein] S-malonyltransferase: fabD.
sn-Glycerol 1-phosphate <=> Heptaprenylglyceryl phosphate. sn-Glycerol 1-phosphate + all-trans-Heptaprenyl diphosphate <=> Heptaprenylglyceryl phosphate + Diphosphate (R12699, EC 2.5.1.-). Catalysed by heptaprenylglyceryl phosphate synthase: EIM92_07005.
